Pathway: Fatty acid metabolism - Rahnella aquatilis HX2
KEGG pathway raa01212
Organism: Rahnella aquatilis HX2 (Prokaryotes > Bacteria > Enterobacteria > Rahnella)
The steps and any description are KEGG's general ones. This genome's genes are matched to them by orthology.
Class: Pathway map

Fatty acid biosynthesis, elongation (module M00083, complete in this genome):
(1) Acetyl-[acyl-carrier protein] + Malonyl-[acyl-carrier protein] => Acetoacetyl-[acp]. Acetyl-[acyl-carrier protein] + Malonyl-[acyl-carrier protein] <=> Acetoacetyl-[acp] + CO2 + Acyl-carrier protein (R04355, EC 2.3.1.179, 2.3.1.41). Catalysed by 3-oxoacyl-[acyl-carrier-protein] synthase I: Q7S_04290, Q7S_05825; 3-oxoacyl-[acyl-carrier-protein] synthase II: Q7S_04305, Q7S_14900, Q7S_22175.
(2) Acetoacetyl-[acp] => (3R)-3-Hydroxybutanoyl-[acyl-carrier protein]. (3R)-3-Hydroxybutanoyl-[acyl-carrier protein] + NADP+ <=> Acetoacetyl-[acp] + NADPH + H+ (R04533, EC 1.1.1.100). Catalysed by 3-oxoacyl-[acyl-carrier protein] reductase: fabG (Q7S_04300), Q7S_08090, Q7S_10520, fabG (Q7S_14910), Q7S_20605.
(3) (3R)-3-Hydroxybutanoyl-[acyl-carrier protein] => But-2-enoyl-[acyl-carrier protein]. (3R)-3-Hydroxybutanoyl-[acyl-carrier protein] <=> But-2-enoyl-[acyl-carrier protein] + H2O (R04428, EC 4.2.1.59). Catalysed by 3-hydroxyacyl-[acyl-carrier protein] dehydratase / trans-2-decenoyl-[acyl-carrier protein] isomerase: Q7S_07480; 3-hydroxyacyl-[acyl-carrier-protein] dehydratase: fabZ (Q7S_04120).
(4) But-2-enoyl-[acyl-carrier protein] => Butyryl-[acp]. Butyryl-[acp] + NAD+ <=> But-2-enoyl-[acyl-carrier protein] + NADH + H+ (R04429, EC 1.3.1.9). Catalysed by enoyl-[acyl-carrier protein] reductase / trans-2-enoyl-CoA reductase (NAD+): Q7S_24276.
(5) Butyryl-[acp] + Malonyl-[acyl-carrier protein] => 3-Oxohexanoyl-[acp]. Butyryl-[acp] + Malonyl-[acyl-carrier protein] <=> 3-Oxohexanoyl-[acp] + CO2 + Acyl-carrier protein (R04952, EC 2.3.1.179, 2.3.1.41). Catalysed by 3-oxoacyl-[acyl-carrier-protein] synthase I: Q7S_04290, Q7S_05825; 3-oxoacyl-[acyl-carrier-protein] synthase II: Q7S_04305, Q7S_14900, Q7S_22175.
(6) 3-Oxohexanoyl-[acp] => (3R)-3-Hydroxyhexanoyl-[acyl-carrier protein]. (3R)-3-Hydroxyhexanoyl-[acyl-carrier protein] + NADP+ <=> 3-Oxohexanoyl-[acp] + NADPH + H+ (R04953, EC 1.1.1.100). Catalysed by 3-oxoacyl-[acyl-carrier protein] reductase: fabG, Q7S_08090, Q7S_10520, Q7S_20605.
(7) (3R)-3-Hydroxyhexanoyl-[acyl-carrier protein] => trans-Hex-2-enoyl-[acp]. (3R)-3-Hydroxyhexanoyl-[acyl-carrier protein] <=> trans-Hex-2-enoyl-[acp] + H2O (R04954, EC 4.2.1.59). Catalysed by 3-hydroxyacyl-[acyl-carrier protein] dehydratase / trans-2-decenoyl-[acyl-carrier protein] isomerase: Q7S_07480; 3-hydroxyacyl-[acyl-carrier-protein] dehydratase: fabZ.
(8) trans-Hex-2-enoyl-[acp] => Hexanoyl-[acp]. Hexanoyl-[acp] + NAD+ <=> trans-Hex-2-enoyl-[acp] + NADH + H+ (R04955, EC 1.3.1.9). Catalysed by enoyl-[acyl-carrier protein] reductase / trans-2-enoyl-CoA reductase (NAD+): Q7S_24276.
(9) Hexanoyl-[acp] + Malonyl-[acyl-carrier protein] => 3-Oxooctanoyl-[acp]. Hexanoyl-[acp] + Malonyl-[acyl-carrier protein] <=> 3-Oxooctanoyl-[acp] + CO2 + Acyl-carrier protein (R04957, EC 2.3.1.179, 2.3.1.41). Catalysed by 3-oxoacyl-[acyl-carrier-protein] synthase I: Q7S_04290, Q7S_05825; 3-oxoacyl-[acyl-carrier-protein] synthase II: Q7S_04305, Q7S_14900, Q7S_22175.
(10) 3-Oxooctanoyl-[acp] => (3R)-3-Hydroxyoctanoyl-[acyl-carrier protein]. (3R)-3-Hydroxyoctanoyl-[acyl-carrier protein] + NADP+ <=> 3-Oxooctanoyl-[acp] + NADPH + H+ (R04536, EC 1.1.1.100). Catalysed by 3-oxoacyl-[acyl-carrier protein] reductase: fabG, Q7S_08090, Q7S_10520, Q7S_20605.
(11) (3R)-3-Hydroxyoctanoyl-[acyl-carrier protein] => trans-Oct-2-enoyl-[acp]. (3R)-3-Hydroxyoctanoyl-[acyl-carrier protein] <=> trans-Oct-2-enoyl-[acp] + H2O (R04537, EC 4.2.1.59). Catalysed by 3-hydroxyacyl-[acyl-carrier protein] dehydratase / trans-2-decenoyl-[acyl-carrier protein] isomerase: Q7S_07480; 3-hydroxyacyl-[acyl-carrier-protein] dehydratase: fabZ.
(12) trans-Oct-2-enoyl-[acp] => Octanoyl-[acp]. Octanoyl-[acp] + NAD+ <=> trans-Oct-2-enoyl-[acp] + NADH + H+ (R04958, EC 1.3.1.9). Catalysed by enoyl-[acyl-carrier protein] reductase / trans-2-enoyl-CoA reductase (NAD+): Q7S_24276.
(13) Octanoyl-[acp] + Malonyl-[acyl-carrier protein] => 3-Oxodecanoyl-[acp]. Octanoyl-[acp] + Malonyl-[acyl-carrier protein] <=> 3-Oxodecanoyl-[acp] + CO2 + Acyl-carrier protein (R04960, EC 2.3.1.179, 2.3.1.41). Catalysed by 3-oxoacyl-[acyl-carrier-protein] synthase I: Q7S_04290, Q7S_05825; 3-oxoacyl-[acyl-carrier-protein] synthase II: Q7S_04305, Q7S_14900, Q7S_22175.
(14) 3-Oxodecanoyl-[acp] => (3R)-3-Hydroxydecanoyl-[acyl-carrier protein]. (3R)-3-Hydroxydecanoyl-[acyl-carrier protein] + NADP+ <=> 3-Oxodecanoyl-[acp] + NADPH (R04534, EC 1.1.1.100). Catalysed by 3-oxoacyl-[acyl-carrier protein] reductase: fabG, Q7S_08090, Q7S_10520, Q7S_20605.
(15) (3R)-3-Hydroxydecanoyl-[acyl-carrier protein] => trans-Dec-2-enoyl-[acp]. (3R)-3-Hydroxydecanoyl-[acyl-carrier protein] <=> trans-Dec-2-enoyl-[acp] + H2O (R04535, EC 4.2.1.59). Catalysed by 3-hydroxyacyl-[acyl-carrier protein] dehydratase / trans-2-decenoyl-[acyl-carrier protein] isomerase: Q7S_07480; 3-hydroxyacyl-[acyl-carrier-protein] dehydratase: fabZ.
(16) trans-Dec-2-enoyl-[acp] => Decanoyl-[acp]. Decanoyl-[acp] + NAD+ <=> trans-Dec-2-enoyl-[acp] + NADH + H+ (R04961, EC 1.3.1.9). Catalysed by enoyl-[acyl-carrier protein] reductase / trans-2-enoyl-CoA reductase (NAD+): Q7S_24276.
(17) Decanoyl-[acp] + Malonyl-[acyl-carrier protein] => 3-Oxododecanoyl-[acp]. Decanoyl-[acp] + Malonyl-[acyl-carrier protein] <=> 3-Oxododecanoyl-[acp] + CO2 + Acyl-carrier protein (R04963, EC 2.3.1.179, 2.3.1.41). Catalysed by 3-oxoacyl-[acyl-carrier-protein] synthase I: Q7S_04290, Q7S_05825; 3-oxoacyl-[acyl-carrier-protein] synthase II: Q7S_04305, Q7S_14900, Q7S_22175.
(18) 3-Oxododecanoyl-[acp] => (3R)-3-Hydroxydodecanoyl-[acyl-carrier protein]. (3R)-3-Hydroxydodecanoyl-[acyl-carrier protein] + NADP+ <=> 3-Oxododecanoyl-[acp] + NADPH + H+ (R04964, EC 1.1.1.100). Catalysed by 3-oxoacyl-[acyl-carrier protein] reductase: fabG, Q7S_08090, Q7S_10520, Q7S_20605.
(19) (3R)-3-Hydroxydodecanoyl-[acyl-carrier protein] => trans-Dodec-2-enoyl-[acp]. (3R)-3-Hydroxydodecanoyl-[acyl-carrier protein] <=> trans-Dodec-2-enoyl-[acp] + H2O (R04965, EC 4.2.1.59). Catalysed by 3-hydroxyacyl-[acyl-carrier protein] dehydratase / trans-2-decenoyl-[acyl-carrier protein] isomerase: Q7S_07480; 3-hydroxyacyl-[acyl-carrier-protein] dehydratase: fabZ.
(20) trans-Dodec-2-enoyl-[acp] => Dodecanoyl-[acyl-carrier protein]. Dodecanoyl-[acyl-carrier protein] + NAD+ <=> trans-Dodec-2-enoyl-[acp] + NADH + H+ (R04724, EC 1.3.1.9). Catalysed by enoyl-[acyl-carrier protein] reductase / trans-2-enoyl-CoA reductase (NAD+): Q7S_24276.
(21) Dodecanoyl-[acyl-carrier protein] + Malonyl-[acyl-carrier protein] => 3-Oxotetradecanoyl-[acp]. Dodecanoyl-[acyl-carrier protein] + Malonyl-[acyl-carrier protein] <=> 3-Oxotetradecanoyl-[acp] + CO2 + Acyl-carrier protein (R04726, EC 2.3.1.179, 2.3.1.41). Catalysed by 3-oxoacyl-[acyl-carrier-protein] synthase I: Q7S_04290, Q7S_05825; 3-oxoacyl-[acyl-carrier-protein] synthase II: Q7S_04305, Q7S_14900, Q7S_22175.
(22) 3-Oxotetradecanoyl-[acp] => (3R)-3-Hydroxytetradecanoyl-[acyl-carrier protein]. (3R)-3-Hydroxytetradecanoyl-[acyl-carrier protein] + NADP+ <=> 3-Oxotetradecanoyl-[acp] + NADPH + H+ (R04566, EC 1.1.1.100). Catalysed by 3-oxoacyl-[acyl-carrier protein] reductase: fabG, Q7S_08090, Q7S_10520, Q7S_20605.
(23) (3R)-3-Hydroxytetradecanoyl-[acyl-carrier protein] => trans-Tetradec-2-enoyl-[acp]. (3R)-3-Hydroxytetradecanoyl-[acyl-carrier protein] <=> trans-Tetradec-2-enoyl-[acp] + H2O (R04568, EC 4.2.1.59). Catalysed by 3-hydroxyacyl-[acyl-carrier protein] dehydratase / trans-2-decenoyl-[acyl-carrier protein] isomerase: Q7S_07480; 3-hydroxyacyl-[acyl-carrier-protein] dehydratase: fabZ.
(24) trans-Tetradec-2-enoyl-[acp] => Tetradecanoyl-[acp]. Tetradecanoyl-[acp] + NAD+ <=> trans-Tetradec-2-enoyl-[acp] + NADH + H+ (R04966, EC 1.3.1.9). Catalysed by enoyl-[acyl-carrier protein] reductase / trans-2-enoyl-CoA reductase (NAD+): Q7S_24276.
(25) Tetradecanoyl-[acp] + Malonyl-[acyl-carrier protein] => 3-Oxohexadecanoyl-[acp]. Tetradecanoyl-[acp] + Malonyl-[acyl-carrier protein] <=> 3-Oxohexadecanoyl-[acp] + CO2 + Acyl-carrier protein (R04968, EC 2.3.1.179, 2.3.1.41). Catalysed by 3-oxoacyl-[acyl-carrier-protein] synthase I: Q7S_04290, Q7S_05825; 3-oxoacyl-[acyl-carrier-protein] synthase II: Q7S_04305, Q7S_14900, Q7S_22175.
(26) 3-Oxohexadecanoyl-[acp] => (3R)-3-Hydroxypalmitoyl-[acyl-carrier protein]. (3R)-3-Hydroxypalmitoyl-[acyl-carrier protein] + NADP+ <=> 3-Oxohexadecanoyl-[acp] + NADPH + H+ (R04543, EC 1.1.1.100). Catalysed by 3-oxoacyl-[acyl-carrier protein] reductase: fabG, Q7S_08090, Q7S_10520, Q7S_20605.
(27) (3R)-3-Hydroxypalmitoyl-[acyl-carrier protein] => trans-Hexadec-2-enoyl-[acp]. (3R)-3-Hydroxypalmitoyl-[acyl-carrier protein] <=> trans-Hexadec-2-enoyl-[acp] + H2O (R04544, EC 4.2.1.59). Catalysed by 3-hydroxyacyl-[acyl-carrier protein] dehydratase / trans-2-decenoyl-[acyl-carrier protein] isomerase: Q7S_07480; 3-hydroxyacyl-[acyl-carrier-protein] dehydratase: fabZ.
(28) trans-Hexadec-2-enoyl-[acp] => Hexadecanoyl-[acp]. Hexadecanoyl-[acp] + NAD+ <=> trans-Hexadec-2-enoyl-[acp] + NADH + H+ (R04969, EC 1.3.1.9). Catalysed by enoyl-[acyl-carrier protein] reductase / trans-2-enoyl-CoA reductase (NAD+): Q7S_24276.

beta-Oxidation (module M00087, complete in this genome):
(1) Palmitoyl-CoA => trans-Hexadec-2-enoyl-CoA. Palmitoyl-CoA + FAD <=> trans-Hexadec-2-enoyl-CoA + FADH2 (R01279, EC 1.3.8.7, 1.3.99.-). Catalysed by acyl-CoA dehydrogenase: Q7S_23961, Q7S_23981; acyl-CoA dehydrogenase: fadE (Q7S_04510).
(2) trans-Hexadec-2-enoyl-CoA <=> (S)-3-Hydroxyhexadecanoyl-CoA. (S)-3-Hydroxyhexadecanoyl-CoA <=> trans-Hexadec-2-enoyl-CoA + H2O (R04738, EC 4.2.1.17). Catalysed by 3-hydroxyacyl-CoA dehydrogenase / enoyl-CoA hydratase / 3-hydroxybutyryl-CoA epimerase: fadJ (Q7S_05775); 3-hydroxyacyl-CoA dehydrogenase / enoyl-CoA hydratase / 3-hydroxybutyryl-CoA epimerase / enoyl-CoA isomerase: fadB (Q7S_21080).
(3) (S)-3-Hydroxyhexadecanoyl-CoA <=> 3-Oxopalmitoyl-CoA. (S)-3-Hydroxyhexadecanoyl-CoA + NAD+ <=> 3-Oxopalmitoyl-CoA + NADH + H+ (R04737, EC 1.1.1.35). Catalysed by 3-hydroxyacyl-CoA dehydrogenase / enoyl-CoA hydratase / 3-hydroxybutyryl-CoA epimerase: fadJ; 3-hydroxyacyl-CoA dehydrogenase / enoyl-CoA hydratase / 3-hydroxybutyryl-CoA epimerase / enoyl-CoA isomerase: fadB.
(4) 3-Oxopalmitoyl-CoA <=> Tetradecanoyl-CoA + Acetyl-CoA. Tetradecanoyl-CoA + Acetyl-CoA <=> CoA + 3-Oxopalmitoyl-CoA (R03991, EC 2.3.1.16). Catalysed by acetyl-CoA acyltransferase: fadI (Q7S_05770), fadA (Q7S_21085).
(5) Tetradecanoyl-CoA => trans-Tetradec-2-enoyl-CoA. Tetradecanoyl-CoA + FAD <=> trans-Tetradec-2-enoyl-CoA + FADH2 (R03990, EC 1.3.8.7, 1.3.99.-). Catalysed by acyl-CoA dehydrogenase: Q7S_23961, Q7S_23981; acyl-CoA dehydrogenase: fadE.
(6) trans-Tetradec-2-enoyl-CoA <=> (S)-3-Hydroxytetradecanoyl-CoA. (S)-3-Hydroxytetradecanoyl-CoA <=> trans-Tetradec-2-enoyl-CoA + H2O (R04740, EC 4.2.1.17). Catalysed by 3-hydroxyacyl-CoA dehydrogenase / enoyl-CoA hydratase / 3-hydroxybutyryl-CoA epimerase: fadJ; 3-hydroxyacyl-CoA dehydrogenase / enoyl-CoA hydratase / 3-hydroxybutyryl-CoA epimerase / enoyl-CoA isomerase: fadB.
(7) (S)-3-Hydroxytetradecanoyl-CoA <=> 3-Oxotetradecanoyl-CoA. (S)-3-Hydroxytetradecanoyl-CoA + NAD+ <=> 3-Oxotetradecanoyl-CoA + NADH (R04739, EC 1.1.1.35). Catalysed by 3-hydroxyacyl-CoA dehydrogenase / enoyl-CoA hydratase / 3-hydroxybutyryl-CoA epimerase: fadJ; 3-hydroxyacyl-CoA dehydrogenase / enoyl-CoA hydratase / 3-hydroxybutyryl-CoA epimerase / enoyl-CoA isomerase: fadB.
(8) 3-Oxotetradecanoyl-CoA <=> Lauroyl-CoA + Acetyl-CoA. Lauroyl-CoA + Acetyl-CoA <=> CoA + 3-Oxotetradecanoyl-CoA (R03858, EC 2.3.1.16). Catalysed by acetyl-CoA acyltransferase: fadI, fadA.
(9) Lauroyl-CoA => 2-trans-Dodecenoyl-CoA. Lauroyl-CoA + FAD <=> 2-trans-Dodecenoyl-CoA + FADH2 (R03857, EC 1.3.8.7, 1.3.99.-). Catalysed by acyl-CoA dehydrogenase: Q7S_23961, Q7S_23981; acyl-CoA dehydrogenase: fadE.
(10) 2-trans-Dodecenoyl-CoA <=> (S)-3-Hydroxydodecanoyl-CoA. (S)-3-Hydroxydodecanoyl-CoA <=> 2-trans-Dodecenoyl-CoA + H2O (R04170, EC 4.2.1.17). Catalysed by 3-hydroxyacyl-CoA dehydrogenase / enoyl-CoA hydratase / 3-hydroxybutyryl-CoA epimerase: fadJ; 3-hydroxyacyl-CoA dehydrogenase / enoyl-CoA hydratase / 3-hydroxybutyryl-CoA epimerase / enoyl-CoA isomerase: fadB.
(11) (S)-3-Hydroxydodecanoyl-CoA <=> 3-Oxododecanoyl-CoA. (S)-3-Hydroxydodecanoyl-CoA + NAD+ <=> 3-Oxododecanoyl-CoA + NADH + H+ (R04741, EC 1.1.1.35). Catalysed by 3-hydroxyacyl-CoA dehydrogenase / enoyl-CoA hydratase / 3-hydroxybutyryl-CoA epimerase: fadJ; 3-hydroxyacyl-CoA dehydrogenase / enoyl-CoA hydratase / 3-hydroxybutyryl-CoA epimerase / enoyl-CoA isomerase: fadB.
(12) 3-Oxododecanoyl-CoA <=> Decanoyl-CoA + Acetyl-CoA. Decanoyl-CoA + Acetyl-CoA <=> CoA + 3-Oxododecanoyl-CoA (R04742, EC 2.3.1.16). Catalysed by acetyl-CoA acyltransferase: fadI, fadA.
(13) Decanoyl-CoA => trans-Dec-2-enoyl-CoA. Decanoyl-CoA + FAD <=> trans-Dec-2-enoyl-CoA + FADH2 (R04754, EC 1.3.8.7, 1.3.99.-). Catalysed by acyl-CoA dehydrogenase: Q7S_23961, Q7S_23981; acyl-CoA dehydrogenase: fadE.
(14) trans-Dec-2-enoyl-CoA <=> (S)-Hydroxydecanoyl-CoA. (S)-Hydroxydecanoyl-CoA <=> trans-Dec-2-enoyl-CoA + H2O (R04744, EC 4.2.1.17). Catalysed by 3-hydroxyacyl-CoA dehydrogenase / enoyl-CoA hydratase / 3-hydroxybutyryl-CoA epimerase: fadJ; 3-hydroxyacyl-CoA dehydrogenase / enoyl-CoA hydratase / 3-hydroxybutyryl-CoA epimerase / enoyl-CoA isomerase: fadB.
(15) (S)-Hydroxydecanoyl-CoA <=> 3-Oxodecanoyl-CoA. Reaction R04743. No gene is listed for this step.
(16) 3-Oxodecanoyl-CoA <=> Octanoyl-CoA + Acetyl-CoA. Octanoyl-CoA + Acetyl-CoA <=> CoA + 3-Oxodecanoyl-CoA (R03778, EC 2.3.1.16). Catalysed by acetyl-CoA acyltransferase: fadI, fadA.
(17) Octanoyl-CoA => trans-Oct-2-enoyl-CoA. Octanoyl-CoA + FAD <=> trans-Oct-2-enoyl-CoA + FADH2 (R03777, EC 1.3.8.7, 1.3.99.-). Catalysed by acyl-CoA dehydrogenase: Q7S_23961, Q7S_23981; acyl-CoA dehydrogenase: fadE.
(18) trans-Oct-2-enoyl-CoA <=> (S)-3-Hydroxyoctanoyl-CoA. (S)-3-Hydroxyoctanoyl-CoA <=> trans-Oct-2-enoyl-CoA + H2O (R04746, EC 4.2.1.17). Catalysed by 3-hydroxyacyl-CoA dehydrogenase / enoyl-CoA hydratase / 3-hydroxybutyryl-CoA epimerase: fadJ; 3-hydroxyacyl-CoA dehydrogenase / enoyl-CoA hydratase / 3-hydroxybutyryl-CoA epimerase / enoyl-CoA isomerase: fadB.
(19) (S)-3-Hydroxyoctanoyl-CoA <=> 3-Oxooctanoyl-CoA. (S)-3-Hydroxyoctanoyl-CoA + NAD+ <=> 3-Oxooctanoyl-CoA + NADH + H+ (R04745, EC 1.1.1.35). Catalysed by 3-hydroxyacyl-CoA dehydrogenase / enoyl-CoA hydratase / 3-hydroxybutyryl-CoA epimerase: fadJ; 3-hydroxyacyl-CoA dehydrogenase / enoyl-CoA hydratase / 3-hydroxybutyryl-CoA epimerase / enoyl-CoA isomerase: fadB.
(20) 3-Oxooctanoyl-CoA <=> Hexanoyl-CoA + Acetyl-CoA. Hexanoyl-CoA + Acetyl-CoA <=> CoA + 3-Oxooctanoyl-CoA (R04747, EC 2.3.1.16). Catalysed by acetyl-CoA acyltransferase: fadI, fadA.
(21) Hexanoyl-CoA => trans-Hex-2-enoyl-CoA. Hexanoyl-CoA + FAD <=> trans-Hex-2-enoyl-CoA + FADH2 (R04751, EC 1.3.8.7, 1.3.99.-). Catalysed by acyl-CoA dehydrogenase: Q7S_23961, Q7S_23981; acyl-CoA dehydrogenase: fadE.
(22) trans-Hex-2-enoyl-CoA <=> (S)-Hydroxyhexanoyl-CoA. (S)-Hydroxyhexanoyl-CoA <=> trans-Hex-2-enoyl-CoA + H2O (R04749, EC 4.2.1.17). Catalysed by 3-hydroxyacyl-CoA dehydrogenase / enoyl-CoA hydratase / 3-hydroxybutyryl-CoA epimerase: fadJ; 3-hydroxyacyl-CoA dehydrogenase / enoyl-CoA hydratase / 3-hydroxybutyryl-CoA epimerase / enoyl-CoA isomerase: fadB.
(23) (S)-Hydroxyhexanoyl-CoA <=> 3-Oxohexanoyl-CoA. (S)-Hydroxyhexanoyl-CoA + NAD+ <=> 3-Oxohexanoyl-CoA + NADH + H+ (R04748, EC 1.1.1.35). Catalysed by 3-hydroxyacyl-CoA dehydrogenase / enoyl-CoA hydratase / 3-hydroxybutyryl-CoA epimerase: fadJ; 3-hydroxyacyl-CoA dehydrogenase / enoyl-CoA hydratase / 3-hydroxybutyryl-CoA epimerase / enoyl-CoA isomerase: fadB.
(24) 3-Oxohexanoyl-CoA <=> Butanoyl-CoA + Acetyl-CoA. Acetyl-CoA + Butanoyl-CoA <=> CoA + 3-Oxohexanoyl-CoA (R01177, EC 2.3.1.16). Catalysed by acetyl-CoA acyltransferase: fadI, fadA.
(25) Butanoyl-CoA <=> Crotonoyl-CoA. Butanoyl-CoA + FAD <=> FADH2 + Crotonoyl-CoA (R01175, EC 1.3.8.7, 1.3.99.-). Catalysed by acyl-CoA dehydrogenase: Q7S_23961, Q7S_23981; acyl-CoA dehydrogenase: fadE.
(26) Crotonoyl-CoA <=> (S)-3-Hydroxybutanoyl-CoA. (S)-3-Hydroxybutanoyl-CoA <=> Crotonoyl-CoA + H2O (R03026, EC 4.2.1.17). Catalysed by 3-hydroxyacyl-CoA dehydrogenase / enoyl-CoA hydratase / 3-hydroxybutyryl-CoA epimerase: fadJ; 3-hydroxyacyl-CoA dehydrogenase / enoyl-CoA hydratase / 3-hydroxybutyryl-CoA epimerase / enoyl-CoA isomerase: fadB.
(27) (S)-3-Hydroxybutanoyl-CoA <=> Acetoacetyl-CoA. (S)-3-Hydroxybutanoyl-CoA + NAD+ <=> Acetoacetyl-CoA + NADH + H+ (R01975, EC 1.1.1.35). Catalysed by 3-hydroxyacyl-CoA dehydrogenase / enoyl-CoA hydratase / 3-hydroxybutyryl-CoA epimerase: fadJ; 3-hydroxyacyl-CoA dehydrogenase / enoyl-CoA hydratase / 3-hydroxybutyryl-CoA epimerase / enoyl-CoA isomerase: fadB.
(28) Acetoacetyl-CoA <=> Acetyl-CoA. 2 Acetyl-CoA <=> CoA + Acetoacetyl-CoA (R00238, EC 2.3.1.16). Catalysed by acetyl-CoA acyltransferase: fadI, fadA.

Fatty acid biosynthesis, initiation (module M00082, complete in this genome):
(1) Acetyl-CoA => Malonyl-CoA. ATP + Acetyl-CoA + HCO3- <=> ADP + Orthophosphate + Malonyl-CoA (R00742, EC 6.4.1.2). Catalysed by acetyl-CoA carboxylase, biotin carboxylase subunit: Q7S_20430; acetyl-CoA carboxylase carboxyl transferase subunit alpha: Q7S_04145; acetyl-CoA carboxylase carboxyl transferase subunit beta: Q7S_05900; acetyl-CoA carboxylase biotin carboxyl carrier protein: Q7S_20425.
(2) Malonyl-CoA => Malonyl-[acyl-carrier protein]. Malonyl-CoA + Acyl-carrier protein <=> CoA + Malonyl-[acyl-carrier protein] (R01626, EC 2.3.1.39). Catalysed by [acyl-carrier-protein] S-malonyltransferase: Q7S_14915.
(3) From the substrate of step 1: Acetyl-CoA => Acetyl-[acyl-carrier protein]. Reaction R01624. No gene is listed for this step.
(4) Acetyl-[acyl-carrier protein] + Malonyl-[acyl-carrier protein] => Acetoacetyl-[acp]. Reaction R04355 (Q7S_04290, Q7S_05825, Q7S_04305, Q7S_14900, Q7S_22175), as in step 1 of module M00083.
* Alternative to steps 3-4: Acetyl-CoA + Malonyl-[acyl-carrier protein] => Acetoacetyl-[acp]. Acetyl-CoA + Malonyl-[acyl-carrier protein] <=> Acetoacetyl-[acp] + CoA + CO2 (R10707, EC 2.3.1.180). Catalysed by 3-oxoacyl-[acyl-carrier-protein] synthase III: Q7S_14920, Q7S_23931, Q7S_23976, Q7S_23991.

Further reactions:
* Hexadecanoic acid => Palmitoyl-CoA. ATP + Hexadecanoic acid + CoA <=> AMP + Palmitoyl-CoA + Diphosphate (R01280, EC 6.2.1.3). Catalysed by long-chain-fatty-acid---CoA ligase: Q7S_09655, Q7S_10180, Q7S_19065.
* Hexadecanoyl-[acp] => 3-Oxostearoyl-[acp]. Hexadecanoyl-[acp] + Malonyl-[acyl-carrier protein] <=> 3-Oxostearoyl-[acp] + Acyl-carrier protein + CO2 (R07762, EC 2.3.1.179, 2.3.1.41). Catalysed by 3-oxoacyl-[acyl-carrier-protein] synthase I: Q7S_04290, Q7S_05825; 3-oxoacyl-[acyl-carrier-protein] synthase II: Q7S_04305, Q7S_14900, Q7S_22175.
* 3-Oxostearoyl-[acp] => (3R)-3-Hydroxyoctadecanoyl-[acyl-carrier protein]. 3-Oxostearoyl-[acp] + NADPH + H+ <=> (3R)-3-Hydroxyoctadecanoyl-[acyl-carrier protein] + NADP+ (R07763, EC 1.1.1.100). Catalysed by 3-oxoacyl-[acyl-carrier protein] reductase: fabG, Q7S_08090, Q7S_10520, Q7S_20605.
* (3R)-3-Hydroxyoctadecanoyl-[acyl-carrier protein] => (2E)-Octadecenoyl-[acp]. (3R)-3-Hydroxyoctadecanoyl-[acyl-carrier protein] <=> (2E)-Octadecenoyl-[acp] + H2O (R07764, EC 2.3.1.-, 4.2.1.-). Catalysed by 3-hydroxyacyl-[acyl-carrier-protein] dehydratase: fabZ.

Modules complete in this genome:
* beta-Oxidation, acyl-CoA synthesis (M00086)
* Fatty acid biosynthesis, initiation (M00082)
* Fatty acid biosynthesis, elongation (M00083)
* beta-Oxidation (M00087)
